One subsystem of Path2Models BMID000000140282, a genome-scale metabolic model of Magnetococcus sp. (strain MC-1): 5 reactions and 7 genes.
The model assigns no subsystems; reactions are grouped by the KEGG pathway of their KEGG reaction, so a group may be only a fragment of its pathway. Arrows are two-way because the pipeline did not curate directions.

- (6R)-5,10-methylenetetrahydrofolate + H2O + glycine ⇌ L-serine + (6S)-5,6,7,8-tetrahydrofolate in the intracellular. 5,10-Methylenetetrahydrofolate:glycine hydroxymethyltransferase (EC 2.1.2.1), encoded by Mmc1_0169 or Mmc1_1559.
- H(+) + 2 H2O + alpha-aminopropionitrile ⇌ NH4(+) + alanine in the intracellular. alpha-Aminopropiononitrile aminohydrolase (EC 3.5.5.1), encoded by Mmc1_1403.
- 2 H2O + gamma-Amino-gamma-cyanobutanoate ⇌ NH4(+) + glutamate(1-) in the intracellular. gamma-Amino-gamma-cyanobutanoate aminohydrolase (EC 3.5.5.1), encoded by Mmc1_1403.
- H(+) + diphosphate(3-) + AMP + L-asparagine zwitterion ⇌ NH4(+) + ATP + L-aspartate(1-) in the intracellular. L-aspartate:ammonia ligase (AMP-forming) (EC 6.3.1.1, 6.3.5.4), encoded by Mmc1_0216 or Mmc1_0573 or Mmc1_0596 or Mmc1_3228.
- NH4(+) + L-aspartate(1-) ⇌ L-asparagine zwitterion + H2O in the intracellular. L-Asparagine amidohydrolase (EC 3.5.1.1, 3.5.1.38, 3.5.5.4), encoded by Mmc1_0216 or Mmc1_0573 or Mmc1_0596 or Mmc1_3228.

Subsystem: Cyanoamino acid metabolism